One subsystem of allOutput (diCenzo-GC/S_meliloti_pSymA_swapping), a genome-scale metabolic model of an organism or community that the file does not name: 3 reactions and 4 genes.
The model file names no subsystems; reactions are grouped by the subsystem or pathway that their identifiers have in BiGG, VMH, KEGG or MetaCyc, so a group may be only a fragment of its pathway.

reaction | equation | compartment | EC | gene rule | PMID
L-Alanine racemase | L-Alanine <=> D-Alanine | cytosol | 5.1.1.1 | smc00557 | -
D-Alanine:2-oxoglutarate aminotransferase | 2-Oxoglutarate + D-Alanine <=> Pyruvate + D-Glutamate | cytosol | 2.6.1.21 | sma0093 or smc01047 | -
D-AlanineD-Alanine ligase (ADP-forming) | ATP + 2 D-Alanine => H+ + ADP + Phosphate + Ala-Ala | cytosol | 6.3.2.4 | smc01871 | -

Genes: smc00557, sma0093, smc01047, smc01871

Subsystem: D-Alanine metabolism